Tyrosine metabolism - Vibrio cholerae O1 LMA3984-4
KEGG pathway vcl00350
Organism: Vibrio cholerae O1 LMA3984-4 (Prokaryotes > Bacteria > other Gammaproteobacteria > Vibrio)
Projected from a reference pathway through KEGG orthologs, so not all of it need apply to this organism.
Class: Metabolism > Amino acid metabolism

[Tyrosine degradation, tyrosine => homogentisate (module M00044, partly present)]
1. L-Tyrosine <=> 3-(4-Hydroxyphenyl)pyruvate. L-Tyrosine + 2-Oxoglutarate <=> 3-(4-Hydroxyphenyl)pyruvate + L-Glutamate (R00734, EC 2.6.1.1, 2.6.1.57, 2.6.1.9). Catalysed by aspartate aminotransferase: VCLMA_B0312; histidinol-phosphate aminotransferase: VCLMA_A0988; aromatic-amino-acid transaminase: VCLMA_A1136.
2. 3-(4-Hydroxyphenyl)pyruvate => Homogentisate. 3-(4-Hydroxyphenyl)pyruvate + Oxygen <=> Homogentisate + CO2 (R02521, EC 1.13.11.27). Catalysed by 4-hydroxyphenylpyruvate dioxygenase: VCLMA_A1183.
3. Homogentisate => 4-Maleylacetoacetate. Reaction R02519. No gene is listed for this step.
4. 4-Maleylacetoacetate <=> 4-Fumarylacetoacetate (R03181, EC 5.2.1.2). Catalysed by maleylacetoacetate isomerase: VCLMA_A1186.
5. 4-Fumarylacetoacetate => Acetoacetate + Fumarate. Acetoacetate + Fumarate <=> 4-Fumarylacetoacetate + H2O (R01364, EC 3.7.1.2). Catalysed by fumarylacetoacetate (FAA) hydrolase: VCLMA_A1185.

[Further reactions]
5-Carboxymethyl-2-hydroxymuconate <=> 5-Carboxy-2-oxohept-3-enedioate (R04379, EC 5.3.3.10). Catalysed by 5-carboxymethyl-2-hydroxymuconate isomerase: VCLMA_A2359.
Succinate semialdehyde => Succinate. Succinate semialdehyde + NAD+ + H2O <=> Succinate + NADH + H+ (R00713, EC 1.2.1.16). Catalysed by succinate-semialdehyde dehydrogenase / glutarate-semialdehyde dehydrogenase: VCLMA_A1527.
Succinate semialdehyde => Succinate. Succinate semialdehyde + NADP+ + H2O <=> Succinate + NADPH + H+ (R00714, EC 1.2.1.16, 1.2.1.79). Catalysed by succinate-semialdehyde dehydrogenase / glutarate-semialdehyde dehydrogenase: VCLMA_A1527.
3,4-Dihydroxyphenylethyleneglycol <=> 3,4-Dihydroxymandelaldehyde. 3,4-Dihydroxyphenylethyleneglycol + NAD+ <=> 3,4-Dihydroxymandelaldehyde + NADH + H+ (R04880, EC 1.1.1.1). Catalysed by acetaldehyde dehydrogenase / alcohol dehydrogenase: VCLMA_A1771.

[Compounds on the reference map, across all species]
Pyruvate; Succinate; L-Tyrosine; Fumarate; Phenol; Acetoacetate; Succinate semialdehyde; 3,4-Dihydroxy-L-phenylalanine; Tyramine; Hydroquinone; Homogentisate; L-Noradrenaline; 2,5-Dihydroxybenzoate; 4-Hydroxyphenylacetate; L-Adrenaline; 4-Coumarate; Dopaquinone; 4-Maleylacetoacetate; 3,5-Diiodo-L-tyrosine; 4-Fumarylacetoacetate; 3,4-Dihydroxyphenylacetate; 3-(4-Hydroxyphenyl)pyruvate; Maleic acid; L-Dopachrome; Thyroxine; Rosmarinate; Maleylpyruvate; N-Methyltyramine; Triiodothyronine; 3-Fumarylpyruvate; 3-Iodo-L-tyrosine; 2-Oxohept-3-enedioate; 4-Chlorophenylacetate; Dopamine; 4-Hydroxyphenylacetaldehyde; (R)-3-(4-Hydroxyphenyl)lactate; 3,4-Dihydroxyphenylacetaldehyde; 3-(3,4-Dihydroxyphenyl)pyruvate; 5-Carboxy-2-oxohept-3-enedioate; 5,6-Dihydroxyindole-2-carboxylate; 5-Carboxymethyl-2-hydroxymuconate; 3-Amino-3-(4-hydroxyphenyl)propanoate; 2-Hydroxy-5-carboxymethylmuconate semialdehyde; 4-(L-Alanin-3-yl)-2-hydroxy-cis,cis-muconate 6-semialdehyde; 5-(L-Alanin-3-yl)-2-hydroxy-cis,cis-muconate 6-semialdehyde; 4-Hydroxyphenylacetyl-CoA; 2-Hydroxy-3-(4-hydroxyphenyl)propenoate; 3,4-Dihydroxyphenylethyleneglycol; 3,4-Dihydroxymandelaldehyde; 5,6-Dihydroxyindole; Indole-5,6-quinone; 3,4-Dihydroxymandelate; 3-Methoxy-4-hydroxyphenylacetaldehyde; Homovanillate; 3-Methoxy-4-hydroxyphenylglycolaldehyde; 3-Methoxy-4-hydroxymandelate; Gentisate aldehyde; 3-Methoxytyramine; L-Metanephrine; L-Normetanephrine; 3-Hydroxyphenylacetate; 3-Methoxy-4-hydroxyphenylethyleneglycol; 4-Hydroxyphenylacetylglutamic acid; p-Hydroxyphenylacetylglycine; 2-Hydroxyhepta-2,4-dienedioate; 2-Carboxy-2,3-dihydro-5,6-dihydroxyindole; 4-Hydroxyphenylethanol; Salidroside; Stizolobate; Stizolobinate; Hordenine; 2,4-Dihydroxyhept-2-enedioate; 3,4-Dihydroxyphenylpropanoate; Cysteinyldopa; Phaeomelanin; Eumelanin; 5,6-Indolequinone-2-carboxylic acid; (R)-3-(3,4-Dihydroxyphenyl)lactate

[Related pathways]
Citrate cycle (TCA cycle); Phenylalanine metabolism; Phenylalanine, tyrosine and tryptophan biosynthesis; Pyruvate metabolism; Butanoate metabolism
